Cardiolipin Biosynthesis CL(15:1(9Z)/16:0/16:0/23:1(11Z)) (PW012318)

Organism: Saccharomyces cerevisiae S288C
Source: YMDB

Reactions of these enzymes among the pathway's metabolites:
1. PA(15:1(9Z)/16:0) + Hydrogen Ion + Cytidine triphosphate => Pyrophosphate + CDP-DG(15:1(9Z)/16:0); enzyme: Phosphatidate cytidylyltransferase (CDS1), Phosphatidate cytidylyltransferase, mitochondrial (TAM41)
2. CDP-DG(15:1(9Z)/16:0) + Glycerol 3-phosphate => PGP(15:1(9Z)/16:0) + Hydrogen Ion + Cytidine monophosphate; enzyme: CDP-diacylglycerol--glycerol-3-phosphate 3-phosphatidyltransferase (PGS1)
3. PGP(15:1(9Z)/16:0) + Water => Phosphate + PG(15:1(9Z)/16:0); enzyme: Phosphatidylglycerophosphatase GEP4, mitochondrial (GEP4)
4. PG(15:1(9Z)/16:0) + CDP-DG(16:0/23:1(11Z)) => Cytidine monophosphate + Hydrogen Ion + CL(15:1(9Z)/16:0/16:0/23:1(11Z)); enzyme: Cardiolipin synthase (CRD1)
5. CL(15:1(9Z)/16:0/16:0/23:1(11Z)) => 1-MLCL(0:0/16:0/16:0/16:0); enzyme: Cld1p (N1P9W4)
6. 2-MLCL(16:0/16:0/16:0/0:0) => CL(15:1(9Z)/16:0/16:0/23:1(11Z)); enzyme: Taz1p (N1NWI7)

Proteins:
Probable 1-acyl-sn-glycerol-3-phosphate acyltransferase (SLC1, YDL052C, P33333); Glycerol-3-phosphate O-acyltransferase 1 (GPT1, YBL011W, P32784); Glycerol-3-phosphate O-acyltransferase 2 (GPT2, YKR067W, P36148); Lysophospholipid acyltransferase (ALE1, YOR175C, Q08548); CDP-diacylglycerol--glycerol-3-phosphate 3-phosphatidyltransferase (PGS1, YCL004W, P25578); Phosphatidate cytidylyltransferase (CDS1, YBR029C, P38221); Cardiolipin synthase (CRD1, YDL142C, Q07560); Lipase 5 (TGL5, YOR081C, Q12043); Lipase 4 (TGL4, YKR089C, P36165); Phosphatidylglycerophosphatase GEP4, mitochondrial (GEP4, YHR100C, P38812); Taz1p (N1NWI7); Cld1p (N1P9W4); Mitochondrial distribution and morphology protein 35 (MDM35, YKL053C-A, O60200); Mitochondrial distribution and morphology protein 10 (MDM10, YAL010C, P18409); Maintenance of mitochondrial morphology protein 1 (MMM1, YLL006W, P41800); Mitochondrial distribution and morphology protein 34 (MDM34, YGL219C, P53083); Phosphatidate cytidylyltransferase, mitochondrial (TAM41, YGR046W, P53230); Protein UPS1, mitochondrial (UPS1, YLR193C, Q05776); Lysophosphatidic acid:oleoyl-CoA acyltransferase 1 (LOA1, YPR139C, Q06508); Mitochondrial distribution and morphology protein 12 (MDM12, YOL009C, Q92328)

Metabolites:
Coenzyme A; Glycerol 3-phosphate; Pyrophosphate; LPA(16:0/0:0); Cytidine triphosphate; Palmityl-CoA; Dihydroxyacetone phosphate; Cytidine monophosphate; NADPH; NADP; hexadec-2-enoyl-CoA; palmitoyl-CoA; hydron; water; phosphate; PA(16:0/16:1(9Z)); CL(15:1(9Z)/16:0/16:0/23:1(11Z)); 1-MLCL(0:0/16:0/16:0/16:0); 2-MLCL(16:0/16:0/16:0/0:0); CDP-DG(15:1(9Z)/16:0); CDP-DG(16:0/23:1(11Z)); PA(15:1(9Z)/16:0); PGP(15:1(9Z)/16:0); PG(15:1(9Z)/16:0); Glycerone phosphate